Pathway: Pyruvate metabolism - Aquimarina sp. AD10
KEGG pathway aqd00620
Organism: Aquimarina sp. AD10 (Prokaryotes > Bacteria > Bacteroidota > Aquimarina)
Projected from a reference pathway through KEGG orthologs, so not all of it need apply to this organism.
Only part of this genome's gene assignments is listed here.
Class: Metabolism > Carbohydrate metabolism

[Pyruvate oxidation, pyruvate => acetyl-CoA (module M00307, complete in this genome)]
(1) Pyruvate + Thiamin diphosphate => 2-(alpha-Hydroxyethyl)thiamine diphosphate. Pyruvate + Thiamin diphosphate <=> 2-(alpha-Hydroxyethyl)thiamine diphosphate + CO2 (R00014, EC 1.2.4.1). Catalysed by pyruvate dehydrogenase E1 component subunit alpha: pdhA (D1816_21815); pyruvate dehydrogenase E1 component subunit beta: D1816_12125.
(2) 2-(alpha-Hydroxyethyl)thiamine diphosphate + Enzyme N6-(lipoyl)lysine <=> [Dihydrolipoyllysine-residue acetyltransferase] S-acetyldihydrolipoyllysine + Thiamin diphosphate (R03270, EC 1.2.4.1). Catalysed by pyruvate dehydrogenase E1 component subunit alpha: pdhA; pyruvate dehydrogenase E1 component subunit beta: D1816_12125.
(3) [Dihydrolipoyllysine-residue acetyltransferase] S-acetyldihydrolipoyllysine <=> Acetyl-CoA + Enzyme N6-(dihydrolipoyl)lysine. Acetyl-CoA + Enzyme N6-(dihydrolipoyl)lysine <=> CoA + [Dihydrolipoyllysine-residue acetyltransferase] S-acetyldihydrolipoyllysine (R02569, EC 2.3.1.12). Catalysed by pyruvate dehydrogenase E2 component (dihydrolipoyllysine-residue acetyltransferase): D1816_21820.
* Alternative to steps 1-3: Pyruvate => Acetyl-CoA. Pyruvate + CoA + NAD+ <=> Acetyl-CoA + CO2 + NADH + H+ (R00209, EC 1.2.1.104). Catalysed by pyruvate dehydrogenase E1 component subunit alpha: pdhA; pyruvate dehydrogenase E1 component subunit beta: D1816_12125; dihydrolipoyl dehydrogenase: lpdA (D1816_04935), lpdA (D1816_25410); pyruvate dehydrogenase E2 component (dihydrolipoyllysine-residue acetyltransferase): D1816_21820.
(4) Enzyme N6-(dihydrolipoyl)lysine <=> Enzyme N6-(lipoyl)lysine. Enzyme N6-(dihydrolipoyl)lysine + NAD+ <=> Enzyme N6-(lipoyl)lysine + NADH + H+ (R07618, EC 1.8.1.4). Catalysed by dihydrolipoyl dehydrogenase: lpdA.

[Further reactions]
* Oxaloacetate <=> (S)-Malate. (S)-Malate + NAD+ <=> Oxaloacetate + NADH + H+ (R00342, EC 1.1.1.37). Catalysed by malate dehydrogenase: mdh (D1816_10435).
* Phosphoenolpyruvate => Pyruvate. ATP + Pyruvate <=> ADP + Phosphoenolpyruvate (R00200, EC 2.7.1.40). Catalysed by pyruvate kinase: pyk (D1816_16865).
* Acetate <=> Acetyl adenylate. ATP + Acetate <=> Diphosphate + Acetyl adenylate (R00316, EC 6.2.1.1). Catalysed by acetyl-CoA synthetase: acs (D1816_00620).
* Acetyl adenylate <=> Acetyl-CoA. Acetyl adenylate + CoA <=> AMP + Acetyl-CoA (R00236, EC 6.2.1.1). Catalysed by acetyl-CoA synthetase: acs.
* Acetyl-CoA => Acetoacetyl-CoA. 2 Acetyl-CoA <=> CoA + Acetoacetyl-CoA (R00238, EC 2.3.1.9). Catalysed by acetyl-CoA C-acetyltransferase: D1816_05795, D1816_20085.
* Acetyl-CoA => (S)-Malate. (S)-Malate + CoA <=> Acetyl-CoA + H2O + Glyoxylate (R00472, EC 2.3.3.9). Catalysed by malate synthase: D1816_20390.
* Pyruvate => Oxaloacetate. ATP + Pyruvate + HCO3- <=> ADP + Orthophosphate + Oxaloacetate (R00344, EC 6.4.1.1). Catalysed by pyruvate carboxylase: D1816_23485; pyruvate carboxylase subunit A: accC (D1816_00675).
* Acetyl-CoA => Malonyl-CoA. ATP + Acetyl-CoA + HCO3- <=> ADP + Orthophosphate + Malonyl-CoA (R00742, EC 6.4.1.2). Catalysed by acetyl-CoA carboxylase, biotin carboxylase subunit: accC (D1816_17225); acetyl-CoA carboxylase carboxyl transferase subunit beta: D1816_10995; acetyl-CoA carboxylase biotin carboxyl carrier protein: accB (D1816_17230).
* Oxaloacetate <=> Phosphoenolpyruvate. ATP + Oxaloacetate <=> ADP + Phosphoenolpyruvate + CO2 (R00341, EC 4.1.1.49). Catalysed by phosphoenolpyruvate carboxykinase (ATP): pckA (D1816_18375).
* Phosphoenolpyruvate => Pyruvate. Nucleoside triphosphate + Pyruvate <=> NDP + Phosphoenolpyruvate (R02320, EC 2.7.1.40). Catalysed by pyruvate kinase: pyk.
* (S)-Malate <=> Fumarate. (S)-Malate <=> Fumarate + H2O (R01082, EC 4.2.1.2). Catalysed by fumarate hydratase, class II: fumC (D1816_02895).
* Methylglyoxal => Pyruvate. Methylglyoxal + NAD+ + H2O <=> Pyruvate + NADH + H+ (R00203, EC 1.2.1.22). Catalysed by lactaldehyde dehydrogenase / glycolaldehyde dehydrogenase: D1816_23660.
* (S)-Lactaldehyde => (S)-Lactate. (S)-Lactaldehyde + NAD+ + H2O <=> (S)-Lactate + NADH + H+ (R01446, EC 1.2.1.22). Catalysed by lactaldehyde dehydrogenase / glycolaldehyde dehydrogenase: D1816_23660.
* (R)-S-Lactoylglutathione <=> Methylglyoxal. (R)-S-Lactoylglutathione <=> Glutathione + Methylglyoxal (R02530, EC 4.4.1.5). Catalysed by lactoylglutathione lyase: D1816_23455.

[Modules complete in this genome]
* Pyruvate oxidation, pyruvate => acetyl-CoA (M00307)
